# Cardiolipin Biosynthesis CL(i-13:0/i-17:0/i-16:0/i-20:0) (SMP0058700, PW059625)

Organism: Homo sapiens
Category: Disease

## Description
Cardiolipin (CL) is an important component of the inner mitochondrial membrane where it constitutes about 20% of the total lipid composition. It is essential for the optimal function of numerous enzymes that are involved in mitochondrial energy metabolism. (Wikipedia) Cardiolipin biosynthesis occurs mainly in the mitochondria, but there also exists an alternative synthesis route for CDP-diacylglycerol that takes place in the endoplasmic reticulum. This second route may supplement this pathway. All membrane-localized enzymes are coloured dark green in the image. First, dihydroxyacetone phosphate (or glycerone phosphate) from glycolysis is used by the cytosolic enzyme glycerol-3-phosphate dehydrogenase [NAD(+)] to synthesize sn-glycerol 3-phosphate. Second, the mitochondrial outer membrane enzyme glycerol-3-phosphate acyltransferase esterifies an acyl-group to the sn-1 position of sn-glycerol 3-phosphate to form 1-acyl-sn-glycerol 3-phosphate (lysophosphatidic acid or LPA). Third, the enzyme 1-acyl-sn-glycerol-3-phosphate acyltransferase converts LPA into phosphatidic acid (PA or 1,2-diacyl-sn-glycerol 3-phosphate) by esterifying an acyl-group to the sn-2 position of the glycerol backbone. PA is then transferred to the inner mitochondrial membrane to continue cardiolipin synthesis. Fourth, magnesium-dependent phosphatidate cytidylyltransferase catalyzes the conversion of PA into CDP-diacylglycerol. Fifth, CDP-diacylglycerol--glycerol-3-phosphate 3-phosphatidyltransferase synthesizes phosphatidylglycerophosphate (PGP). Sixth, phosphatidylglycerophosphatase and protein-tyrosine phosphatase dephosphorylates PGP to form phosphatidylglycerol (PG). Last, cardiolipin synthase catalyzes the synthesis of cardiolipin by transferring a phosphatidyl group from a second CDP-diacylglycerol to PG. It requires a divalent metal cation cofactor. Newly synthesized cardiolipins undergo remodeling, a process carried out by the enzyme tafazzin. A mutated tafazzin gene disrupts this post-synthetic remodeling and causes Barth syndrome (BTHS), an X-linked human disease (PMID: 16973164). BTHS patients seem to lack acyl specificity and consequently, many potential cardiolipin species can exist (PMID: 16226238).

## Steps
1. NADH + Dihydroxyacetone phosphate + Hydrogen Ion => NAD + Glycerol 3-phosphate; enzyme: Glycerol-3-phosphate dehydrogenase [NAD(+)], cytoplasmic (GPD1)
2. Isotridecanoyl-CoA + Glycerol 3-phosphate => Coenzyme A + LPA(i-13:0/0:0); enzyme: Glycerol-3-phosphate acyltransferase 1, mitochondrial (GPAM)
3. LPA(i-13:0/0:0) + Isoheptadecanoyl-CoA => Coenzyme A + PA(i-13:0/i-17:0); enzyme: 1-acyl-sn-glycerol-3-phosphate acyltransferase epsilon (AGPAT5)
4. Cytidine triphosphate + PA(i-13:0/i-17:0) => CDP-DG(i-13:0/i-17:0) + Pyrophosphate; enzyme: Phosphatidate cytidylyltransferase 2 (CDS2); EC 2.7.7.41
5. CDP-DG(i-13:0/i-17:0) + Glycerol 3-phosphate => Cytidine monophosphate + PGP(i-13:0/i-17:0); enzyme: CDP-diacylglycerol--glycerol-3-phosphate 3-phosphatidyltransferase, mitochondrial (PGS1); EC 2.7.8.5
6. Water + PGP(i-13:0/i-17:0) => PG(i-13:0/i-17:0) + Phosphate; enzyme: Phosphatidylglycerophosphatase and protein-tyrosine phosphatase 1 (PTPMT1)
7. PG(i-13:0/i-17:0) + CDP-DG(i-16:0/i-20:0) => Cytidine monophosphate + CL(i-13:0/i-17:0/i-16:0/i-20:0); enzyme: Cardiolipin synthase (CRLS1)

## Linked pathways
Glycolysis via Dihydroxyacetone phosphate

## Proteins
Phosphatidate cytidylyltransferase 2 (CDS2, O95674); Cardiolipin synthase (CRLS1, Q9UJA2); CDP-diacylglycerol--glycerol-3-phosphate 3-phosphatidyltransferase, mitochondrial (PGS1, Q32NB8); Glycerol-3-phosphate acyltransferase 1, mitochondrial (GPAM, Q9HCL2); Glycerol-3-phosphate dehydrogenase [NAD(+)], cytoplasmic (GPD1, P21695); Phosphatidylglycerophosphatase and protein-tyrosine phosphatase 1 (PTPMT1, Q8WUK0); 1-acyl-sn-glycerol-3-phosphate acyltransferase epsilon (AGPAT5, Q9NUQ2)

## Metabolites
CDP-DG(i-13:0/i-17:0); CDP-DG(i-16:0/i-20:0); CL(i-13:0/i-17:0/i-16:0/i-20:0); Coenzyme A; Cytidine monophosphate; Cytidine triphosphate; Dihydroxyacetone phosphate; Glycerol 3-phosphate; Hydrogen Ion; Isoheptadecanoyl-CoA; Isotridecanoyl-CoA; LPA(i-13:0/0:0); NAD; NADH; PA(i-13:0/i-17:0); PG(i-13:0/i-17:0); PGP(i-13:0/i-17:0); Phosphate; Pyrophosphate; Water

## References
PMID 16678169, PMID 21173190, PMID 22409430, PMID 18238778, PMID 16460752, PMID 24549054, PMID 7772607, PMID 14702039, PMID 17974005